# Cardiolipin Biosynthesis CL(13:0/i-17:0/a-21:0/25:0) (SMP0198331)

Organism: Homo sapiens
Category: Metabolic

## Description
Cardiolipin (CL) is an important component of the inner mitochondrial membrane where it constitutes about 20% of the total lipid composition. It is essential for the optimal function of numerous enzymes that are involved in mitochondrial energy metabolism (Wikipedia). Cardiolipin biosynthesis occurs mainly in the mitochondria, but there also exists an alternative synthesis route for CDP-diacylglycerol that takes place in the endoplasmic reticulum. This second route may supplement this pathway. All membrane-localized enzymes are coloured dark green in the image. First, dihydroxyacetone phosphate (or glycerone phosphate) from glycolysis is used by the cytosolic enzyme glycerol-3-phosphate dehydrogenase [NAD(+)] to synthesize sn-glycerol 3-phosphate. Second, the mitochondrial outer membrane enzyme glycerol-3-phosphate acyltransferase esterifies an acyl-group to the sn-1 position of sn-glycerol 3-phosphate to form 1-acyl-sn-glycerol 3-phosphate (lysophosphatidic acid or LPA). Third, the enzyme 1-acyl-sn-glycerol-3-phosphate acyltransferase converts LPA into phosphatidic acid (PA or 1,2-diacyl-sn-glycerol 3-phosphate) by esterifying an acyl-group to the sn-2 position of the glycerol backbone. PA is then transferred to the inner mitochondrial membrane to continue cardiolipin synthesis. Fourth, magnesium-dependent phosphatidate cytidylyltransferase catalyzes the conversion of PA into CDP-diacylglycerol. Fifth, CDP-diacylglycerol--glycerol-3-phosphate 3-phosphatidyltransferase synthesizes phosphatidylglycerophosphate (PGP). Sixth, phosphatidylglycerophosphatase and protein-tyrosine phosphatase dephosphorylates PGP to form phosphatidylglycerol (PG). Last, cardiolipin synthase catalyzes the synthesis of cardiolipin by transferring a phosphatidyl group from a second CDP-diacylglycerol to PG. It requires a divalent metal cation cofactor.

## References
PMID 16678169, PMID 21173190, PMID 22409430, PMID 18238778, PMID 16460752, PMID 24549054, PMID 7772607, PMID 14702039, PMID 17974005